Pathway: Lysine biosynthesis - Chlamydia trachomatis C/TW-3
KEGG pathway ctct00300
Organism: Chlamydia trachomatis C/TW-3 (Prokaryotes > Bacteria > Chlamydiota > Chlamydia)
The steps and any description are KEGG's general ones. This genome's genes are matched to them by orthology.
Class: Metabolism > Amino acid metabolism

[Lysine biosynthesis, DAP aminotransferase pathway, aspartate => lysine (module M00527, partly present)]
(1) L-Aspartate => 4-Phospho-L-aspartate. ATP + L-Aspartate <=> ADP + 4-Phospho-L-aspartate (R00480, EC 2.7.2.4). Catalysed by aspartate kinase: CTW3_01985.
(2) 4-Phospho-L-aspartate => L-Aspartate 4-semialdehyde. L-Aspartate 4-semialdehyde + Orthophosphate + NADP+ <=> 4-Phospho-L-aspartate + NADPH + H+ (R02291, EC 1.2.1.11). Catalysed by aspartate-semialdehyde dehydrogenase: CTW3_01990.
(3) L-Aspartate 4-semialdehyde => (2S,4S)-4-Hydroxy-2,3,4,5-tetrahydrodipicolinate. L-Aspartate 4-semialdehyde + Pyruvate <=> (2S,4S)-4-Hydroxy-2,3,4,5-tetrahydrodipicolinate + H2O (R10147, EC 4.3.3.7). Catalysed by 4-hydroxy-tetrahydrodipicolinate synthase: CTW3_01980.
(4) (2S,4S)-4-Hydroxy-2,3,4,5-tetrahydrodipicolinate => 2,3,4,5-Tetrahydrodipicolinate. 2,3,4,5-Tetrahydrodipicolinate + NAD+ + H2O <=> (2S,4S)-4-Hydroxy-2,3,4,5-tetrahydrodipicolinate + NADH + H+ (R04198, EC 1.17.1.8). Catalysed by 4-hydroxy-tetrahydrodipicolinate reductase: CTW3_01995. Alternatively: 2,3,4,5-Tetrahydrodipicolinate + NADP+ + H2O <=> (2S,4S)-4-Hydroxy-2,3,4,5-tetrahydrodipicolinate + NADPH + H+ (R04199, EC 1.17.1.8). Catalysed by 4-hydroxy-tetrahydrodipicolinate reductase: CTW3_01995.
(5) 2,3,4,5-Tetrahydrodipicolinate <=> LL-2,6-Diaminoheptanedioate. LL-2,6-Diaminoheptanedioate + 2-Oxoglutarate <=> 2,3,4,5-Tetrahydrodipicolinate + L-Glutamate + H2O (R07613, EC 2.6.1.83). Catalysed by LL-diaminopimelate aminotransferase: CTW3_02130.
(6) LL-2,6-Diaminoheptanedioate <=> meso-2,6-Diaminoheptanedioate (R02735, EC 5.1.1.7). Catalysed by diaminopimelate epimerase: CTW3_02360.
(7) meso-2,6-Diaminoheptanedioate => L-Lysine. Reaction R00451. No gene is listed for this step.

[Further reactions]
- meso-2,6-Diaminoheptanedioate => UDP-N-acetylmuramoyl-L-alanyl-gamma-D-glutamyl-meso-2,6-diaminopimelate. ATP + UDP-N-acetylmuramoyl-L-alanyl-D-glutamate + meso-2,6-Diaminoheptanedioate <=> ADP + Orthophosphate + UDP-N-acetylmuramoyl-L-alanyl-gamma-D-glutamyl-meso-2,6-diaminopimelate (R02788, EC 6.3.2.13). Catalysed by UDP-N-acetylmuramoyl-L-alanyl-D-glutamate--2,6-diaminopimelate ligase: CTW3_01455.
- UDP-N-acetylmuramoyl-L-alanyl-gamma-D-glutamyl-meso-2,6-diaminopimelate => UDP-N-acetylmuramoyl-L-alanyl-D-glutamyl-6-carboxy-L-lysyl-D-alanyl-D-alanine. ATP + UDP-N-acetylmuramoyl-L-alanyl-gamma-D-glutamyl-meso-2,6-diaminopimelate + D-Alanyl-D-alanine <=> ADP + Orthophosphate + UDP-N-acetylmuramoyl-L-alanyl-D-glutamyl-6-carboxy-L-lysyl-D-alanyl-D-alanine (R04617, EC 6.3.2.10). Catalysed by UDP-N-acetylmuramoyl-tripeptide--D-alanyl-D-alanine ligase: CTW3_04250.
